S28_minglc_871_04-11-2021 (andreas-wagner-uzh/community-assembly-2022), a genome-scale metabolic model of an organism or community that the file does not name: subsystems with one or two reactions
The model file names no subsystems; reactions are grouped by the subsystem or pathway that their identifiers have in BiGG, VMH, KEGG or MetaCyc, so a group may be only a fragment of its pathway.

- Phosphate + CELB ⇌ D-Glucose + Glucose-1-phosphate in the cytosol. Cellobiose:orthophosphate alpha-D-glucosyltransferase, no gene assigned.
Subsystem: Starch and sucrose metabolism

- NADP + DL-Glyceryl 1-phosphate ⇌ NADPH + H+ + Glycerone-phosphate in the cytosol. AraM, no gene assigned.
- O2 + Glycerol-3-phosphate ⇌ H2O2 + Glycerone-phosphate in the cytosol. sn-Glycerol-3-phosphate:oxygen 2-oxidoreductase, no gene assigned.
Subsystem: Glycerophospholipid metabolism

- HMG-CoA → Acetyl-CoA + acac in the cytosol. (S)-3-Hydroxy-3-methylglutaryl-CoA acetoacetate-lyase, no gene assigned.
Subsystem: Synthesis and degradation of ketone bodies

- H2O + NAD + 3sala → NADH + H+ + L-Cysteate in the cytosol. rxn01758, no gene assigned.
- H2O + NAD + Hypotaurine → NADH + H+ + taur in the cytosol. hypotaurine:NAD+ oxidoreductase, no gene assigned.
Subsystem: Taurine and hypotaurine metabolism

- 6-Methylsalicylate ⇌ CO2 + m-Cresol in the cytosol. 6-Methylsalicylate carboxy-lyase, no gene assigned.
Subsystem: patulin biosynthesis

- 6 NADPH + 6 H+ + Propionyl-CoA + 6 Methylmalonyl-CoA → H2O + 6 NADP + 7 CoA + 6 CO2 + 6-Deoxyerythronolide B in the cytosol. propanoyl-CoA:methylmalonyl-CoA malonyltransferase (cyclizing), no gene assigned.
Subsystem: Biosynthesis of 12-, 14- and 16-membered macrolides

- D-Citramalate → H2O + Citraconate in the cytosol. (R)-2-Methylmalate hydro-lyase, no gene assigned.
Subsystem: Valine, leucine and isoleucine biosynthesis

- H+ + hco3 + cynt ⇌ CO2 + cbm in the cytosol. Cyanate C-N-lyase, no gene assigned.
- cbm ⇌ CO2 + NH3 in the cytosol. carbamate hydro-lyase, no gene assigned.
Subsystem: Nitrogen metabolism

- NADPH + O2 + H+ + Naringenin → H2O + NADP + Eriodictyol in the cytosol. flavonoid,NADPH:oxygen oxidoreductase (3'-hydroxylating), no gene assigned.
- 5-Deoxyleucopelargonidin → 2 H+ + Garbanzol in the cytosol. rxn07790, no gene assigned.
Subsystem: Flavonoid biosynthesis

- 3-Chloro-cis,cis-muconate → 2-Chloro-5-oxo-2,5-dihydrofuran-2-acetate in the cytosol. 2-Chloro-2,5-dihydro-5-oxofuran-2-acetate lyase (decyclizing), no gene assigned.
Subsystem: Chlorocyclohexane and chlorobenzene degradation

- NADP + (5Z)-(15S)-11alpha-Hydroxy-9,15-dioxoprostanoate ⇌ NADPH + H+ + (5Z,13E)-11alpha-Hydroxy-9,15-dioxoprost-13-enoate in the cytosol. (5Z)-(15S)-11alpha-hydroxy-9,15-dioxoprostanoate:NADP+, no gene assigned.
Subsystem: arachidonate metabolites biosynthesis

- NADPH + O2 + H+ + Methane ⇌ H2O + NADP + meoh in the cytosol. methane,NADPH:oxygen oxidoreductase (hydroxylating), no gene assigned.
Subsystem: methane oxidation to methanol I

- NAD + icit ⇌ NADH + CO2 + 2-Oxoglutarate + H+ in the cytosol. Isocitrate:NAD+ oxidoreductase (decarboxylating), no gene assigned.
Subsystem: Citrate cycle (TCA cycle)

- H2O + O2 + pydam ⇌ NH3 + H2O2 + pydx in the cytosol. Pyridoxamine:oxygen oxidoreductase (deaminating), no gene assigned.
- NADP + pydxn ⇌ NADPH + H+ + pydx in the cytosol. Pyridoxine:NADP+ 4-oxidoreductase, no gene assigned.
Subsystem: Vitamin B6 metabolism

- NADPH + O2 + H+ + Naringenin → H2O + NADP + 2-Hydroxy-2,3-dihydrogenistein in the cytosol. naringenin,NADPH:oxygen oxidoreductase (isoflavanone-forming), no gene assigned.
Subsystem: Isoflavonoid biosynthesis

- Pyruvate + Malonyl-CoA ⇌ Acetyl-CoA + Oxaloacetate in the cytosol. Malonyl-CoA:pyruvate carboxyltransferase, no gene assigned.
Subsystem: Propanoate metabolism

- FAD + Glutaryl-CoA → CO2 + b2coa + fadh2 in the cytosol. Glutaryl-CoA:(acceptor) 2,3-oxidoreductase (decarboxylating), no gene assigned.
- 3hbcoa ⇌ (R)-3-Hydroxybutanoyl-CoA in the cytosol. (S)-3-Hydroxybutanoyl-CoA 3-epimerase, no gene assigned.
Subsystem: Fatty Acid Degradation

- L-Methionine ⇌ MTTL + 2-Aminobut-2-enoate in the cytosol. L-methionine methanethiol-lyase, no gene assigned.
Subsystem: L-methionine degradation II

- N,N-Dihydroxy-L-tyrosine → H2O + CO2 + (Z)-4-Hydroxyphenylacetaldehyde-oxime in the cytosol. L-tyrosine,NADPH:oxygen oxidoreductase (N-hydroxylating), no gene assigned.
- H2O + Formamide → NH3 + for in the cytosol. Formamide amidohydrolase, no gene assigned.
Subsystem: Cyanoamino acid metabolism

- H2O + 4-Hydroxybenzoyl-CoA → CoA + 4hbz in the cytosol. 4-Hydroxybenzoyl-CoA hydrolase, no gene assigned.
- NADPH + O2 + H+ + cinnm → H2O + NADP + 4-Coumarate in the cytosol. trans-cinnamate,NADPH:oxygen oxidoreductase (4-hydroxylating), no gene assigned.
Subsystem: Ubiquinone and other terpenoid-quinone biosynthesis

- ichor → Pyruvate + SALC in the cytosol. rxn04454, no gene assigned.
Subsystem: Biosynthesis of siderophore group nonribosomal peptides

- erythro-3-Hydroxy-L-aspartate ⇌ Glycine + glx in the cytosol. erythro-3-Hydroxy-L-aspartate glyoxylate-lyase, no gene assigned.
Subsystem: glycolate and glyoxylate degradation III

- NADP + (R)-3-(4-Hydroxyphenyl)lactate ⇌ NADPH + H+ + p-hydroxyphenylpyruvate in the cytosol. (R)-3-(4-hydroxyphenyl)lactate:NADP+ 2-oxidoreductase, no gene assigned.
Subsystem: rosmarinic acid biosynthesis I

- 2 GSH + H+ + tsul ⇌ Sulfite + gthox + H2S in the cytosol. Thiosulfate:thiol sulfurtransferase, no gene assigned.
Subsystem: Glutathione metabolism

- H2O + Phosphonoacetaldehyde → Phosphate + Acetaldehyde in the cytosol. 2-Phosphonoacetaldehyde phosphonohydrolase, no gene assigned.
- H2O + 3-Phosphonopyruvate ⇌ Phosphate + Pyruvate in the cytosol. rxn11734, no gene assigned.
Subsystem: Phosphonate and phosphinate metabolism

- ipdp + Farnesyldiphosphate → PPi + trans,trans,cis-Geranylgeranyl diphosphate in the cytosol. Farnesyl diphosphate:Isopentenyl diphosphate farnesyl transferase, no gene assigned.
Subsystem: rubber biosynthesis

- NADPH + H+ + h2mb4p → H2O + NADP + ipdp in the cytosol. isopentenyl-diphosphate:NAD(P)+ oxidoreductase, no gene assigned.
Subsystem: Terpenoid backbone biosynthesis

- NADH + H+ + Cyclohexan-1,2-dione → NAD + 2-Hydroxycyclohexan-1-one in the cytosol. trans-Cyclohexane-1,2-diol:NAD+ 1-oxidoreductase, no gene assigned.
Subsystem: Caprolactam degradation

- NADP + Retinol ⇌ NADPH + H+ + Retinal in the cytosol. retinol: NADP+ oxidoreductase, no gene assigned.
Subsystem: Retinol metabolism

- D-glucose-6-phosphate → Inositol 3-phosphate in the cytosol. 1D-myo-inositol-3-phosphate lyase (isomerizing), no gene assigned.
Subsystem: Streptomycin biosynthesis

- NADP + glyc ⇌ NADPH + H+ + dha in the cytosol. Glycerol:NADP+ 2-oxidoreductase, no gene assigned.
Subsystem: Glycerolipid metabolism

- H2O + NAD + 2,4-Diaminopentanoate ⇌ NADH + NH3 + H+ + 2-Amino-4-oxopentanoate in the cytosol. D-threo-2,4-diaminopentanoate:NAD+ oxidoreductase (deaminating), no gene assigned.
Subsystem: D-Arginine and D-ornithine metabolism

- H2O + D-Glutamine → NH3 + glu-D in the cytosol. D-Glutamine amidohydrolase, no gene assigned.
Subsystem: D-Glutamine and D-glutamate metabolism

- Pyrazole + O-Acetyl-L-serine ⇌ Acetate + beta-Pyrazol-1-ylalanine in the cytosol. O3-acetyl-L-serine:pyrazole 1-(2-amino-2-carboxyethyl)transferase, no gene assigned.
Subsystem: beta-pyrazole-1-ylalanine biosynthesis

- NAD + 2-(S)-Hydroxypropyl-CoM ⇌ NADH + H+ + 2-Oxopropyl-CoM in the cytosol. 2-(2-(S)-Hydroxypropylthio)ethanesulfonate dehydrogenase, no gene assigned.
- 2-(S)-Hydroxypropyl-CoM ⇌ CoM + (S)-1,2-Epoxypropane in the cytosol. (S)-2-hydroxypropyl-CoM:2-mercaptoethanesulfonate lyase, no gene assigned.
Subsystem: propene degradation

- Phosphate + tre ⇌ Glucose-1-phosphate + ALPHA-D-GLUCOSE in the cytosol. alpha,alpha-trehalose:phosphate alpha-D-glucosyltransferase, no gene assigned.
Subsystem: trehalose degradation V

- H2O + O2 + N-Methylputrescine ⇌ NH3 + H2O2 + 4-Methylaminobutanal in the cytosol. rxn03639, no gene assigned.
Subsystem: N-methyl-Δ1-pyrrolinium cation biosynthesis

- NADH + O2 + H+ + 2-Hydroxyphenylacetate → H2O + NAD + Homogentisate in the cytosol. rxn03750, no gene assigned.
Subsystem: Styrene degradation

- NADH + NH3 + H+ + 3mob → H2O + NAD + L-Valine in the cytosol. L-Valine:NAD+ oxidoreductase(deaminating), no gene assigned.
Subsystem: Valine, leucine and isoleucine degradation

- 2 H2O + Cyanuric acid → H2CO3 + Biuret in the cytosol. Cyanuric acid amidohydrolase, no gene assigned.
- H2O + Biuret → NH3 + Allophanate in the cytosol. biuret amidohydrolase, no gene assigned.
Subsystem: Atrazine degradation

- NAD + Estriol ⇌ NADH + H+ + 16alpha-Hydroxyestrone in the cytosol. Estriol:NAD+ 17-oxidoreductase, no gene assigned.
- NAD + 17alpha-Hydroxypregnenolone ⇌ NADH + H+ + 17alpha-Hydroxyprogesterone in the cytosol. 17alpha-Hydroxypregnenolone:NAD+ 3-oxidoreductase, no gene assigned.
Subsystem: Steroid hormone biosynthesis

- NADPH + H+ + Presqualene diphosphate → NADP + PPi + Supraene in the cytosol. Presqualene diphosphate:farnesyl-diphosphate farnesyltransferase, no gene assigned.
Subsystem: Steroid biosynthesis

- H2O + cis-2'-Carboxybenzalpyruvate → Pyruvate + o-Formylbenzoic acid in the cytosol. (3Z)-4-(2-carboxyphenyl)-2-oxobut-3-enoate 2-formylbenzoate-lyase, no gene assigned.
Subsystem: Polycyclic aromatic hydrocarbon degradation

- 3hodcoa → H2O + od2coa in the cytosol. enoyl-coa hydratase (c18:0), no gene assigned.
Subsystem: Biosynthesis of unsaturated fatty acids

- O2 + L-Tyrosine + Tetrahydrobiopterin → L-Dopa + 4a-Hydroxytetrahydrobiopterin in the cytosol. L-tyrosine,tetrahydrobiopterin:oxygen, no gene assigned.
Subsystem: Isoquinoline alkaloid biosynthesis

- NADH + O2 + H+ + SALC → H2O + NAD + CO2 + Catechol in the cytosol. salicylate,NADH:oxygen oxidoreductase (1-hydroxylating,, no gene assigned.
Subsystem: Dioxin degradation

- NAD + CoA + 3mob ⇌ NADH + CO2 + H+ + Isobutyryl-CoA in the cytosol. 3-Methyl-2-oxobutanoate:NAD+ oxidoreductase, no gene assigned.
Subsystem: L-valine degradation I

- L-Tryptophan + phpyr ⇌ L-Phenylalanine + Indolepyruvate in the cytosol. L-Tryptophan:phenylpyruvate aminotransferase, no gene assigned.
Subsystem: L-tryptophan degradation VIII (to tryptophol)

- gamma-Carotene → beta-Carotene in the cytosol. rxn11574, no gene assigned.
- NADH + O2 + H+ + Zeaxanthin → H2O + NAD + Antheraxanthin in the cytosol. zeaxanthin,NADH:oxygen oxidoreductase, no gene assigned.
Subsystem: Carotenoid biosynthesis

- 2-Inosose ⇌ H2O + DKDI in the cytosol. 2,4,6/3,5-Pentahydroxycyclohexanone hydro-lyase, no gene assigned.
- H2O + DKDI → 5-Deoxy glucuronic acid in the cytosol. rxn12147, no gene assigned.
Subsystem: Inositol phosphate metabolism

- NAD + H+ + 2 Fe2+ ⇌ NADH + 2 fe3 in the cytosol. NADH:Fe2+ oxidoreductase, no gene assigned.
Subsystem: iron reduction and absorption

- H2O + 2-Hydroxy-6-oxo-hept-2,4-dienoate → Acetate + op4en in the cytosol. 2-hydroxymuconic semi-aldehyde (m-xylene), no gene assigned.
Subsystem: Xylene degradation

- 2-Oxoglutarate + D-Alanine ⇌ Pyruvate + glu-D in the cytosol. D-Alanine:2-oxoglutarate aminotransferase, no gene assigned.
Subsystem: D-Alanine metabolism

- Phosphate + D-fructose-6-phosphate → H2O + actp + D-Erythrose4-phosphate in the cytosol. D-Fructose-6-phosphate D-erythrose-4-phosphate-lyase, no gene assigned.
Subsystem: Carbon fixation in photosynthetic organisms

- 4-Hydroxyphenylacetate ⇌ CO2 + 4crsol in the cytosol. 4-hydroxyphenylacetate carboxy-lyase, no gene assigned.
Subsystem: L-tyrosine degradation IV (to 4-methylphenol)

- NAD + Succinate ⇌ NADH + H+ + fum in the cytosol. succinate:NAD+ oxidoreductase, no gene assigned.
Subsystem: Carbon fixation pathways in prokaryotes

- NADPH + H+ + UDP-4-keto-rhamnose → NADP + UDP-L-rhamnose in the cytosol. UDP-L-rhamnose:NADP+ 4-oxidoreductase, no gene assigned.
Subsystem: Amino sugar and nucleotide sugar metabolism

- H2O + 2-Hydroxyhepta-2,4-dienedioate → 4-Hydroxy-2-ketopimelate in the cytosol. rxn03347, no gene assigned.
Subsystem: 4-hydroxyphenylacetate degradation

- Acetyl-CoA + Deacetylcephalosporin C → CoA + Cephalosporin C in the cytosol. acetyl-CoA:deacetylcephalosporin-C O-acetyltransferase, no gene assigned.
Subsystem: Penicillin and cephalosporin biosynthesis

- NADH + O2 + H+ + SALC → H2O + NAD + Gentisate in the cytosol. rxn07523, no gene assigned.
Subsystem: Naphthalene degradation

- NADH + O2 + H+ + tdcoa ⇌ 2 H2O + NAD + (11E)-Tetradecenoyl-CoA in the cytosol. n-tetradecanoyl-CoA, NADPH2:O2 oxidoreductase [11-(E) desaturating], no gene assigned.
Subsystem: Spodoptera littoralis pheromone biosynthesis